Generated by homology with MetaCyc database (JunGeng/Microbiota-D3): C4 photosynthetic carbon assimilation cycle, NAD-ME type
Organism: Streptococcus gordonii str. Challis substr. CH1
3 reactions and 3 genes.

- 2-oxoglutarate + L-alanine <=> L-glutamate + pyruvate in the system. alanine aminotransferase;alanine:2-oxoglutarate aminotransferase;alanine transaminase;glutamatemdashpyruvate aminotransferase;L-alanine:2-oxoglutarate aminotransferase (EC 2.6.1.2), encoded by WP_011999940.1.
- 2-oxoglutarate + L-aspartate <=> L-glutamate + oxaloacetate in the system. aspartate aminotransferase;aspartate transaminase (EC 2.6.1.1), encoded by WP_012000687.1.
- hydrogencarbonate + phosphoenolpyruvate => oxaloacetate + phosphate in the system. phosphoenolpyruvate carboxylase (EC 4.1.1.31), encoded by WP_012000224.1.

Genes: WP_011999940.1, WP_012000687.1, WP_012000224.1